Fatty acid biosynthesis in [Bacillus thuringiensis] serovar konkukian str. 97-27
Subsystem of KBase model GCF_000008505.1, a genome-scale metabolic model of [Bacillus thuringiensis] serovar konkukian str. 97-27. It holds 29 reactions and 22 genes.
The model file names no subsystems; reactions are grouped by the subsystem or pathway that their identifiers have in BiGG, VMH, KEGG or MetaCyc, so a group may be only a fragment of its pathway.

- ATP + H2CO3 + Holo-[carboxylase] <-> ADP + Phosphate + H+ + Carboxybiotin-carboxyl-carrier protein in the cytosol. biotin-carboxyl-carrier-protein:carbon-dioxide ligase (ADP-forming) (EC 6.3.4.14), encoded by BT9727_3927 and BT9727_3926 and BT9727_1419.
- NADH + 2 H+ + (2E)-Dodecenoyl-[acp] -> NAD + Dodecanoyl-ACP in the cytosol. Dodecanoyl-[acyl-carrier protein]:malonyl-CoA C-acyltransferase(decarboxylating, oxoacyl- and enoyl-reducing) (EC 1.3.1.9, 2.3.1.86), encoded by BT9727_1119.
- Dodecanoyl-ACP + Malonyl-acyl-carrierprotein- -> CO2 + 3-oxotetradecanoyl-acp + ACP in the cytosol. dodecanoyl-[acyl-carrier-protein]:malonyl-[acyl-carrier-protein] C-acyltransferase (decarboxylating) (EC 2.3.1.179, 2.3.1.180, 2.3.1.41), encoded by BT9727_1077 and BT9727_1078.
- NADP + HMA <-> NADPH + 3-oxotetradecanoyl-acp in the cytosol. (3R)-3-Hydroxytetradecanoyl-[acyl-carrier-protein]:NADP+ oxidoreductase (EC 1.1.1.100, 2.3.1.85, 2.3.1.86), encoded by BT9727_4358 and BT9727_3314 and BT9727_3592 and BT9727_0164 and BT9727_1793 and BT9727_3758.
- CoA + H+ + hexadecanoyl-acp <-> Palmitoyl-CoA + ACP in the cytosol. [Acyl-carrier-protein] acetyltransferase, encoded by BT9727_3593.
- H+ + Malonyl-CoA + ACP <-> CoA + Malonyl-acyl-carrierprotein- in the cytosol. Malonyl-CoA:[acyl-carrier-protein] S-malonyltransferase (EC 2.3.1.39, 2.3.1.85, 2.3.1.86), encoded by BT9727_3593.
- Butyryl-ACP + Malonyl-acyl-carrierprotein- -> CO2 + 3-Oxohexanoyl-[acp] + ACP in the cytosol. butyryl-[acyl-carrier protein]:malonyl-[acyl-carrier-protein] C-acyltransferase (decarboxylating) (EC 2.3.1.179, 2.3.1.180, 2.3.1.41), encoded by BT9727_1077 and BT9727_1078.
- NADP + D-3-Hydroxyhexanoyl-[acp] <-> NADPH + 3-Oxohexanoyl-[acp] in the cytosol. (3R)-3-Hydroxyhexanoyl-[acyl-carrier-protein]:NADP+ oxidoreductase (EC 1.1.1.100, 2.3.1.85, 2.3.1.86), encoded by BT9727_4358 and BT9727_3314 and BT9727_3592 and BT9727_0164 and BT9727_1793 and BT9727_3758.
- Acetyl-CoA + ACP <-> CoA + Acetyl-ACP in the cytosol. acetyl-CoA:[acyl-carrier-protein] S-acetyltransferase (EC 2.3.1.179, 2.3.1.180, 2.3.1.38), encoded by BT9727_1077 and BT9727_1078.
- Malonyl-acyl-carrierprotein- + Acetyl-ACP -> CO2 + Acetoacetyl-ACP + ACP in the cytosol. Acyl-[acyl-carrier-protein]:malonyl-[acyl-carrier-protein] C-acyltransferase (decarboxylating) (EC 2.3.1.179, 2.3.1.180, 2.3.1.41), encoded by BT9727_1077 and BT9727_1078.
- NADP + (R)-3-Hydroxybutanoyl-[acyl-carrier protein] <-> NADPH + Acetoacetyl-ACP in the cytosol. (3R)-3-Hydroxybutanoyl-[acyl-carrier protein]:NADP+ oxidoreductase (EC 1.1.1.100, 2.3.1.85, 2.3.1.86), encoded by BT9727_4358 and BT9727_3314 and BT9727_3592 and BT9727_0164 and BT9727_1793 and BT9727_3758.
- H+ + Hexanoyl-ACP + Malonyl-acyl-carrierprotein- -> CO2 + 3-oxooctanoyl-acp + ACP in the cytosol. hexanoyl-[acyl-carrier protein]:malonyl-[acyl-carrier-protein] C-acyltransferase (decarboxylating) (EC 2.3.1.179, 2.3.1.180, 2.3.1.41), encoded by BT9727_1077 and BT9727_1078.
- NADP + (R)-3-Hydroxyoctanoyl-[acyl-carrier protein] <-> NADPH + H+ + 3-oxooctanoyl-acp in the cytosol. (3R)-3-Hydroxyoctanoyl-[acyl-carrier-protein]:NADP+ oxidoreductase (EC 1.1.1.100, 2.3.1.85, 2.3.1.86), encoded by BT9727_4358 and BT9727_3314 and BT9727_3592 and BT9727_0164 and BT9727_1793 and BT9727_3758.
- Decanoyl-ACP + Malonyl-acyl-carrierprotein- -> CO2 + 3-oxododecanoyl-acp + ACP in the cytosol. Decanoyl-[acyl-carrier protein]:malonyl-[acyl-carrier-protein] C-acyltransferase (decarboxylating) (EC 2.3.1.179, 2.3.1.180, 2.3.1.41), encoded by BT9727_1077 and BT9727_1078.
- NADP + D-3-Hydroxydodecanoyl-[acp] <-> NADPH + 3-oxododecanoyl-acp in the cytosol. (3R)-3-Hydroxydodecanoyl-[acyl-carrier-protein]:NADP+ oxidoreductase (EC 1.1.1.100, 2.3.1.85, 2.3.1.86), encoded by BT9727_4358 and BT9727_3314 and BT9727_3592 and BT9727_0164 and BT9727_1793 and BT9727_3758.
- Myristoyl-ACP + Malonyl-acyl-carrierprotein- -> CO2 + 3-oxohexadecanoyl-acp + ACP in the cytosol. Tetradecanoyl-[acyl-carrier protein]:malonyl-[acyl-carrier-protein] C-acyltransferase (decarboxylating) (EC 2.3.1.179, 2.3.1.180, 2.3.1.41), encoded by BT9727_1077 and BT9727_1078.
- NADP + R-3-hydroxypalmitoyl-acyl-carrierprotein- <-> NADPH + 3-oxohexadecanoyl-acp in the cytosol. (3R)-3-Hydroxypalmitoyl-[acyl-carrier-protein]:NADP+ oxidoreductase (EC 1.1.1.100, 2.3.1.85, 2.3.1.86), encoded by BT9727_4358 and BT9727_3314 and BT9727_3592 and BT9727_0164 and BT9727_1793 and BT9727_3758.
- Octanoyl-ACP + Malonyl-acyl-carrierprotein- -> CO2 + 3-oxodecanoyl-acp + ACP in the cytosol. Octanoyl-[acyl-carrier protein]:malonyl-[acyl-carrier-protein] C-acyltransferase (decarboxylating) (EC 2.3.1.179, 2.3.1.180, 2.3.1.41), encoded by BT9727_1077 and BT9727_1078.
- NADP + (R)-3-Hydroxydecanoyl-[acyl-carrier protein] <-> NADPH + H+ + 3-oxodecanoyl-acp in the cytosol. (3R)-3-Hydroxydecanoyl-[acyl-carrier-protein]:NADP+ oxidoreductase (EC 1.1.1.100, 2.3.1.85, 2.3.1.86), encoded by BT9727_4358 and BT9727_3314 and BT9727_3592 and BT9727_0164 and BT9727_1793 and BT9727_3758.
- NADH + 2 H+ + (2E)-Decenoyl-[acp] -> NAD + Decanoyl-ACP in the cytosol. Decanoyl-[acyl-carrier protein]:malonyl-CoA C-acyltransferase(decarboxylating, oxoacyl- and enoyl-reducing) (EC 1.3.1.9, 2.3.1.86), encoded by BT9727_1119.
- NADH + 2 H+ + But-2-enoyl-[acyl-carrier protein] -> NAD + Butyryl-ACP in the cytosol. Butyryl-[acyl-carrier protein]:malonyl-CoA C-acyltransferase(decarboxylating, oxoacyl- and enoyl-reducing) (EC 1.3.1.9, 2.3.1.86), encoded by BT9727_1119.
- NADH + H+ + (2E)-Octadecenoyl-[acp] <-> NAD + Stearoyl-[acyl-carrier protein] in the cytosol. rxn07579 (EC 1.3.1.-, 1.3.1.9), encoded by BT9727_1119.
- ATP + CoA + hexadecenoate -> PPi + AMP + Hexadecenoyl-CoA in the cytosol. fatty-acid--CoA ligase (hexadecenoate), peroxisomal, encoded by BT9727_3198 and BT9727_4261 and BT9727_3380 and BT9727_1003 and BT9727_2709 and BT9727_0778.
- NADH + H+ + (2E)-Octenoyl-[acp] -> NAD + Octanoyl-ACP in the cytosol. Octanoyl-[acyl-carrier protein]:malonyl-CoA C-acyltransferase(decarboxylating, oxoacyl- and enoyl-reducing) (EC 1.3.1.9, 2.3.1.86), encoded by BT9727_1119.
- ATP + CoA + Palmitate -> PPi + AMP + H+ + Palmitoyl-CoA in the cytosol. Palmitate:CoA ligase (AMP-forming) (EC 6.2.1.3), encoded by (BT9727_3198 and BT9727_4261 and BT9727_3380 and BT9727_1003 and BT9727_2709 and BT9727_0778) or BT9727_2333.
- ATP + Acetyl-CoA + H2CO3 <-> ADP + Phosphate + H+ + Malonyl-CoA in the cytosol. Acetyl-CoA:carbon-dioxide ligase (ADP-forming) (EC 6.4.1.2), encoded by BT9727_0408 and BT9727_0473.
- NADH + H+ + (2E)-Hexadecenoyl-[acp] -> NAD + hexadecanoyl-acp in the cytosol. Hexadecanoyl-[acyl-carrier protein]:malonyl-CoA C-acyltransferase(decarboxylating, oxoacyl- and enoyl-reducing) (EC 1.3.1.9, 2.3.1.86), encoded by BT9727_1119.
- NADH + 2 H+ + (2E)-Tetradecenoyl-[acp] -> NAD + Myristoyl-ACP in the cytosol. Tetradecanoyl-[acyl-carrier protein]:malonyl-CoA C-acyltransferase(decarboxylating, oxoacyl- and enoyl-reducing) (EC 1.3.1.9, 2.3.1.86), encoded by BT9727_1119.
- NADH + H+ + (2E)-Hexenoyl-[acp] -> NAD + Hexanoyl-ACP in the cytosol. Hexanoyl-[acyl-carrier protein]:malonyl-CoA C-acyltransferase(decarboxylating, oxoacyl- and enoyl-reducing) (EC 1.3.1.9, 2.3.1.86), encoded by BT9727_1119.